Base excision repair - Escherichia coli BL21-Gold(DE3)pLysS AG
KEGG pathway ebd03410
Organism: Escherichia coli BL21-Gold(DE3)pLysS AG (Prokaryotes > Bacteria > Enterobacteria > Escherichia)
Derived from the reference map by orthology, which does not show that the pathway is active here.
Class: Genetic Information Processing > Replication and repair

Base excision repair (BER) is the predominant DNA damage repair pathway for the processing of small base lesions, derived from oxidation and alkylation damages. BER is normally defined as DNA repair initiated by lesion-specific DNA glycosylases and completed by either of the two sub-pathways: short-patch BER where only one nucleotide is replaced and long-patch BER where 2-13 nucleotides are replaced. Each sub-pathway of BER relies on the formation of protein complexes that assemble at the site of the DNA lesion and facilitate repair in a coordinated fashion. This process of complex formation appears to provide an increase in specificity and efficiency to the BER pathway, thereby facilitating the maintenance of genome integrity by preventing the accumulation of highly toxic repair intermediates.

## Genes
  ECBD_2011: endonuclease III [K10773; EC 3.2.2.-, 4.2.99.18]
  ECBD_1100: uracil-DNA glycosylase [K03648; EC 3.2.2.27]
  ECBD_0778: A/G-specific adenine glycosylase [K03575; EC 3.2.2.31]
  ECBD_0091: formamidopyrimidine-DNA glycosylase [K10563; EC 3.2.2.23, 4.2.99.18]
  ECBD_2947: DNA-(apurinic or apyrimidinic site) lyase [K05522; EC 3.2.2.-, 4.2.99.18]
  ECBD_1587: DNA-3-methyladenine glycosylase II [K01247; EC 3.2.2.21]
  ECBD_0188: DNA-3-methyladenine glycosylase I [K01246; EC 3.2.2.20]
  ECBD_0673: Uracil-DNA glycosylase superfamily [K03649; EC 3.2.2.28]
  ECBD_1895: exodeoxyribonuclease III [K01142; EC 3.1.11.2]
  ECBD_1499: apurinic endonuclease Apn1 [K01151; EC 3.1.21.2]
  ECBD_4165: DNA polymerase I [K02335; EC 2.7.7.7]
  ECBD_0845: single-stranded-DNA-specific exonuclease RecJ [K07462; EC 3.1.-.-]
  ECBD_0078: DNA ligase (NAD(+)) [K01972; EC 6.5.1.2]
  ECBD_1271: DNA ligase, NAD-dependent [K01972; EC 6.5.1.2]
